Organism: Homo sapiens
Category: Metabolite Pathway / Metabolic

Summary:
A triglyceride (TG, triacylglycerol, TAG, or triacylglyceride) is an ester derived from glycerol and three fatty acids. Triglycerides are the main constituents of body fat in humans and other animals, as well as vegetable fat. They are also present in the blood to enable the bidirectional transference of adipose fat and blood glucose from the liver, and are a major component of human skin oils. (Wikipedia) De novo biosynthesis of triglycerides is also known as the phosphatidic acid pathway, and it is mainly associated with the liver and adipose tissue. All membrane-localized enzymes are coloured dark green in the image. First, dihydroxyacetone phosphate (or glycerone phosphate) from glycolysis is used by the cytosolic enzyme glycerol-3-phosphate dehydrogenase [NAD(+)] to synthesize sn-glycerol 3-phosphate. Second, the mitochondrial outer membrane enzyme glycerol-3-phosphate acyltransferase esterifies an acyl-group to the sn-1 position of sn-glycerol 3-phosphate to form 1-acyl-sn-glycerol 3-phosphate (lysophosphatidic acid or LPA). The next three steps are localized to the endoplasmic reticulum membrane. The enzyme 1-acyl-sn-glycerol-3-phosphate acyltransferase converts LPA into phosphatidic acid (1,2-diacyl-sn-glycerol 3-phosphate) by esterifying an acyl-group to the sn-2 position of the glycerol backbone. Next, magnesium-dependent phosphatidate phosphatase catalyzes the conversion of phosphatidic acid into diacylglycerol. Last, the enzyme diacylglycerol O-acyltransferase synthesizes triacylglycerol from diacylglycerol and a fatty acyl-CoA.

Proteins:
Glycerol-3-phosphate acyltransferase 1, mitochondrial (GPAM, Q9HCL2); Glycerol-3-phosphate dehydrogenase [NAD(+)], cytoplasmic (GPD1, P21695); 1-acyl-sn-glycerol-3-phosphate acyltransferase alpha (AGPAT1, Q99943); Diacylglycerol O-acyltransferase 1 (DGAT1, O75907); Phosphatidate phosphatase LPIN1 (LPIN1, Q14693)

Metabolites:
Anteisopentadecanoyl-CoA; Coenzyme A; DG(21:0/a-15:0/0:0); Dihydroxyacetone phosphate; Glycerol 3-phosphate; Heneicosanoyl-CoA; Hydrogen Ion; LPA(21:0/0:0); NAD; NADH; PA(21:0/a-15:0); Phosphate; TG(21:0/a-15:0/a-15:0); Water

Steps:
1. NADH + Dihydroxyacetone phosphate + Hydrogen Ion => NAD + Glycerol 3-phosphate; catalysed by Glycerol-3-phosphate dehydrogenase [NAD(+)], cytoplasmic (GPD1)
2. Heneicosanoyl-CoA + Glycerol 3-phosphate => Coenzyme A + LPA(21:0/0:0); catalysed by Glycerol-3-phosphate acyltransferase 1, mitochondrial (GPAM)
3. Anteisopentadecanoyl-CoA + LPA(21:0/0:0) => Coenzyme A + PA(21:0/a-15:0); catalysed by 1-acyl-sn-glycerol-3-phosphate acyltransferase alpha (AGPAT1)
4. Water + PA(21:0/a-15:0) => DG(21:0/a-15:0/0:0) + Phosphate; catalysed by Phosphatidate phosphatase LPIN1 (LPIN1)
5. DG(21:0/a-15:0/0:0) + Anteisopentadecanoyl-CoA => Coenzyme A + TG(21:0/a-15:0/a-15:0); catalysed by Diacylglycerol O-acyltransferase 1 (DGAT1)

Linked pathways:
Glycolysis via Dihydroxyacetone phosphate

References:
PMID 18238778, PMID 21873652, PMID 16214399, PMID 8944226, PMID 24549054, PMID 7772607, PMID 14702039, PMID 17974005

Pathway: De Novo Triacylglycerol Biosynthesis TG(21:0/a-15:0/a-15:0) (SMP0035560, PW036462)